Porphyrin metabolism in Homo sapiens
Subsystem of model_modified (SysBioChalmers/EnzymeConstrained_humanModels), a genome-scale metabolic model of Homo sapiens. It holds 15 reactions and 14 genes.

reaction | equation | compartment | EC | gene rule | PMID
HMR_3991 | 4 Fe2+ + 4 H+ + O2 -> 4 Fe3+ + 2 H2O | extracellular | 1.16.3.1 | HPS3 or FXN or FTH1 | 16405854, 2154449, 9162052, 9722559
HMR_4657 | 2-amino-3-oxoadipate + H+ -> 5-aminolevulinate + CO2 | mitochondria | 2.3.1.37 | ALAS1 or CPNE7 | 7592562
HMR_4744 | 2 5-aminolevulinate -> H+ + 2 H2O + porphobilinogen | cytosol | 4.2.1.24 | ALAD | 15144063, 2394940
HMR_4746 | H2O + 4 porphobilinogen -> 4 H+ + hydroxymethylbilane + 4 NH3 | cytosol | 2.5.1.61 | HMBS | 1418238
HMR_4748 | hydroxymethylbilane -> H2O + uroporphyrinogen III | cytosol | 4.2.1.75 | UROS | 3138984, 6466301, 7092213
HMR_4750 | 4 H+ + uroporphyrinogen III -> 4 CO2 + coproporphyrinogen III | cytosol | 4.1.1.37 | UROD | -
HMR_4752 | coproporphyrinogen III + 2 H+ + O2 -> 2 CO2 + 2 H2O + protoporphyrinogen IX | cytosol | 1.3.3.3 | CPOX | 11248690, 16176984, 16239244
HMR_4757 | 3 O2 + protoporphyrinogen IX -> 3 H2O2 + protoporphyrin | cytosol | 1.3.3.4 | PPOX | -
HMR 4771 | H2O + uroporphyrinogen I <-> hydroxymethylbilane | cytosol | - | - | -
HMR_4755 | 3 O2 + protoporphyrinogen IX -> 3 H2O2 + protoporphyrin | mitochondria | 1.3.3.4 | PPOX | 14535846, 16621625, 9578577
HMR_4758 | Fe2+ [mitochondria] + protoporphyrin [mitochondria] -> 2 H+ [cytosol] + heme [mitochondria] | several | 4.99.1.1 | FECH | 11175906, 11215517, 11853551, 11947230, 1624416, 182145, 2310748, 3196293, 3702737, 406931, 6425295, 7309736, 8818224, 9712849, 9808757
HMR_4762 | apocytochrome-C + heme -> cytochrome-C | mitochondria | 4.4.1.17 | HCCS | -
HMR_4764 | biliverdin + H+ + NADH -> bilirubin + NAD+ | cytosol | 1.3.1.24 | BLVRB | -
Uroporphyrinogen Decarboxylase | 4 H+ + uroporphyrinogen I -> 4 CO2 + coproporphyrinogen I | cytosol | 4.1.1.37 | UROD | 17360334
HMR_8634 | biliverdin + H+ + NADPH -> bilirubin + NADP+ | cytosol | 1.5.1.30, 1.3.1.24 | BLVRB | -

Genes: HPS3, FXN, FTH1, ALAS1, CPNE7, ALAD, HMBS, UROS, UROD, CPOX, PPOX, FECH, HCCS, BLVRB